One subsystem of 1316411.3 (emmamglass/Bacterial_Pathogens_GENRE_Database), a genome-scale metabolic model of Streptococcus sp. HSISS2: 20 reactions and 27 genes.
The model file names no subsystems; reactions are grouped by the subsystem or pathway that their identifiers have in BiGG, VMH, KEGG or MetaCyc, so a group may be only a fragment of its pathway.
The model names genes by KEGG entries, such as hme:HFX_1972. These are probably homologs, not this organism's own genes.

reaction | equation | compartment | EC | gene rule | PMID
Acetyl-Coa:Putrescine N-Acetyltransferase | Putrescine + Acetyl-CoA => N-Acetylputrescine + CoA + H+ | cytosol | 2.3.1.57 | hme:HFX_1972 or hdl:HALDL1_16270 or bss:BSUW23_12875 | -
L-erythro-4-Hydroxyglutamate:2-oxoglutarate aminotransferase | (2S,4R)-2-amino-4-hydroxypentanedioate + 2-Oxoglutarate <=> (2R)-2-hydroxy-4-oxopentanedioate + L-Glutamate | cytosol | 2.6.1.1, 2.6.1.23 | tba:TERMP_01282 | -
Amino-Acid N-Acetyltransferase | Acetyl-CoA + L-Glutamate => N-Acetyl-L-glutamate + CoA + H+ | cytosol | 2.3.1.1 | vas:GT360_16340 or stc:str0465 or ssr:SALIVB_0487 | -
2-N-acetyl-L-ornithine:L-glutamate N-acetyltransferase | N-Acetylornithine + L-Glutamate <=> Ornithine + N-Acetyl-L-glutamate | cytosol | 2.3.1.35 | stc:str0465 or ssr:SALIVB_0487 | -
L-Ornithine Ammonia-Lyase (Cyclizing; L-Proline-Forming) | Ornithine => L-Proline + NH3 | cytosol | 4.3.1.12 | car:cauri_1343 | -
rxn05776 | L-Proline => H2O | cytosol | 3.4.11.5 | vir:X953_06435 | -
1-pyrroline-5-carboxylate reductase | NADP + L-Proline <=> 1-Pyrroline-5-carboxylate + NADPH + 2 H+ | cytosol | 1.5.1.2 | fpla:A4U99_07255 or ssr:SALIVB_1989 | -
1-pyrroline-5-carboxylate reductase | NAD + L-Proline <=> NADH + 2 H+ + 1-Pyrroline-5-carboxylate | cytosol | 1.5.1.2 | fpla:A4U99_07255 or ssr:SALIVB_1989 | -
Carbamoyl-phosphate:L-ornithine carbamoyltransferase | Carbamoylphosphate + Ornithine => Citrulline + Phosphate + H+ | cytosol | 2.1.3.3 | stq:Spith_0607 or stj:SALIVA_0616 or csci:HDCHBGLK_00892 | -
ARGINASE-RXN | H2O + L-Arginine <=> Ornithine + Urea | cytosol | 3.5.3.1 | - | -
ACETYLGLUTKIN-RXN | ATP + N-Acetyl-L-glutamate <=> ADP + n-acetylglutamyl-phosphate | cytosol | 2.7.2.8 | ssah:HSISS4_00386 or stc:str0466 | -
N-Acetyl-G-Glutamyl-Phosphate Reductase, Irreversible, Mitochondrial | n-acetylglutamyl-phosphate + NADPH + H+ <=> 2-Acetamido-5-oxopentanoate + NADP + Phosphate | cytosol | 1.2.1.38 | ssr:SALIVB_0486 or stc:str0464 | -
2-N-acetyl-L-ornithine:2-oxoglutarate 5-aminotransferase | 2-Oxoglutarate + N-Acetylornithine <=> L-Glutamate + 2-Acetamido-5-oxopentanoate | cytosol | 2.6.1.11 | stf:Ssal_01696 | -
ATP-L-glutamate 5-phosphotransferase | ATP + L-Glutamate <=> L-Glutamyl 5-phosphate + ADP | cytosol | 2.7.2.11 | ssr:SALIVB_1819 | -
Glutamate-5-Semialdehyde Dehydrogenase, Glyoxysome | NADPH + H+ + L-Glutamyl 5-phosphate => L-Glutamate5-semialdehyde + NADP + Phosphate | cytosol | 1.2.1.41 | seqi:A6J79_01320 | -
4-Guanidinobutanamide amidohydrolase | 4-Guanidinobutanamide + H2O => 4-Guanidinobutanoate + NH3 | cytosol | 3.5.1.4 | vei:Veis_0353 or fbt:D770_25305 or seqi:A6J79_08240 or lagg:B0E33_10030 | -
Creatinine amidohydrolase | Creatinine + H2O <=> Creatine | cytosol | 3.5.2.10 | crs:FQB35_12790 | -
HPROa | trans-4-Hydroxy-L-proline + NAD <=> 3-Hydroxy-L-1-pyrroline-5-carboxylate + NADH + 2 H+ | cytosol | 1.5.1.2 | fpla:A4U99_07255 or ssr:SALIVB_1989 | -
L-hydroxyproline dehydrogenase (NADP) | NADP + trans-4-Hydroxy-L-proline <=> NADPH + 2 H+ + 3-Hydroxy-L-1-pyrroline-5-carboxylate | cytosol | 1.5.1.2 | fpla:A4U99_07255 or ssr:SALIVB_1989 | -
Urea-1-carboxylate amidohydrolase | Allophanate + H2O + 3 H+ => 2 CO2 + 2 NH3 | cytosol | 3.5.1.54 | ndp:E2C04_14660 | -

Subsystem: Arginine and proline metabolism